One subsystem of AGORA2 Salmonella enterica subsp enterica serovar Montevideo str CT 02035320, a genome-scale metabolic model of Salmonella enterica subsp enterica serovar Montevideo str CT 02035320, version 2.01: 35 reactions and 22 genes.

- Ethanolamine → Acetaldehyde + Ammonium in the cytosol. Ethanolamine ammonia-lyase (EC 4.3.1.7), encoded by QX46_RS05025 or QX46_RS05020.
- Acetyl-CoA + D-Glucosamine 1-phosphate → N-Acetyl-D-glucosamine 1-phosphate + Coenzyme A + proton in the cytosol. glucosamine-1-phosphate N-acetyltransferase (EC 2.3.1.157), encoded by 984242.3.4256_5_4.peg.
- ATP + Ammonium + Undecaprenyl-diphospho-N-acetylmuramoyl-(N-acetylglucosamine)-L-alanyl-D-glutamyl-L-lysyl-D-alanyl-D-alanine → ADP + proton + hydrogenphosphate + Undecaprenyl-diphospho-N-acetylmuramoyl-(N-acetylglucosamine)-L-alanyl-D-glutaminyl-L-lysyl-D-alanyl-D-alanine in the cytosol. glutamine synthetase (uaaAgld) (EC 6.3.1.2), encoded by QX46_RS10920.
- Glycerol 3-phosphate + fa6coa,Iso-C16:0 CoA Isohexadecanoyl-CoA ⇌ 1-hexadecanoyl-sn-glycerol 3-phosphate + Coenzyme A in the cytosol. Hexadecanoyl(palmitoyl)-glycerol-3-phosphate O-acyltransferase, encoded by QX46_RS18455 or (QX46_RS08045 and QX46_RS05620).
- D-Glucosamine 1-phosphate ⇌ D-Glucosamine 6-phosphate in the cytosol. phosphoglucosamine mutase (EC 5.4.2.10), encoded by 984242.3.3203_3.peg.
- Glycerol 3-phosphate + Stearoyl-CoA (n-C18:0CoA) → 1-octadecanoyl-sn-glycerol 3-phosphate + Coenzyme A in the cytosol. Stearoyl-glycerol-3-phosphate O-acyltransferase, encoded by QX46_RS18455 or (QX46_RS05620 and QX46_RS08045).
- Glycerol 3-phosphate + Tetradecanoyl-CoA (n-C14:0CoA) ⇌ 1-tetradecanoyl-sn-glycerol 3-phosphate + Coenzyme A in the cytosol. Tetradecanoyl-CoA(myristoyl)-glycerol-3-phosphate O-acyltransferase, encoded by QX46_RS18455 or (QX46_RS05620 and QX46_RS08045).
- dTDP-4-dehydro-6-deoxy-alpha-D-glucose(2-) + L-glutamate → 2-Oxoglutarate + dTDP-4-amino-4,6-dideoxy-D-galactose in the cytosol. dTDP-4-amino-4,6-dideoxy-D-glucose transaminase (EC 2.6.1.59), encoded by QX46_RS11760.
- Acetyl-CoA + dTDP-4-amino-4,6-dideoxy-D-galactose → Coenzyme A + dTDP-4-acetamido-4,6-dideoxy-D-galactose + proton in the cytosol. dTDP-4-amino-4,6-dideoxy-D-glucose acetyltransferase (EC 2.3.1.210), encoded by QX46_RS11765.
- dTDP-4-dehydro-6-deoxy-alpha-D-glucose(2-) → dTDP-4-dehydro-6-deoxy-L-mannose(2-) in the cytosol. DTDP-4-Dehydrorhamnose 3, 5-Epimerase (EC 5.1.3.13), no gene assigned.
- Myristoyllipoteichoic acid (n=24), linked, unsubstituted + 24 UDP-N-acetyl-alpha-D-glucosamine(2-) ⇌ 24 proton + Myristoyllipoteichoic acid (n=24), linked, N-acetyl-D-glucosamine + 24 UDP in the cytosol. myristoyl-lipoteichoic acid synthesis (n=24), linked, N-acetylglucosamine substituted (EC 2.7.8.-), encoded by QX46_RS11795.
- Palmitoyllipoteichoic acid (n=24), linked, unsubstituted + 24 UDP-N-acetyl-alpha-D-glucosamine(2-) ⇌ 24 proton + Palmitoyllipoteichoic acid (n=24), linked, N-acetyl-D-glucosamine + 24 UDP in the cytosol. palmitoyl-lipoteichoic acid synthesis (n=24), linked, N-acetylglucosamine substituted (EC 2.7.8.-), encoded by QX46_RS11795.
- Stearoyllipoteichoic acid (n=24), linked, unsubstituted + 24 UDP-N-acetyl-alpha-D-glucosamine(2-) ⇌ 24 proton + Stearoyllipoteichoic acid (n=24), linked, N-acetyl-D-glucosamine + 24 UDP in the cytosol. stearoyl-lipoteichoic acid synthesis (n=24), linked, N-acetylglucosamine substituted (EC 2.7.8.-), encoded by QX46_RS11795.
- Anteisopentadecanoyllipoteichoic acid (n=24), linked, unsubstituted + 24 UDP-N-acetyl-alpha-D-glucosamine(2-) ⇌ Anteisopentadecanoyllipoteichoic acid (n=24), linked, N-acetyl-D-glucosamine + 24 proton + 24 UDP in the cytosol. anteisopentadecanoyl-lipoteichoic acid synthesis (n=24), linked, N-acetylglucosamine substituted (EC 2.7.8.-), encoded by QX46_RS11795.
- Anteisoheptadecanoyllipoteichoic acid (n=24), linked, unsubstituted + 24 UDP-N-acetyl-alpha-D-glucosamine(2-) ⇌ Anteisoheptadecanoyllipoteichoic acid (n=24), linked, N-acetyl-D-glucosamine + 24 proton + 24 UDP in the cytosol. anteisoheptadecanoyl-lipoteichoic acid synthesis (n=24), linked, N-acetylglucosamine substituted (EC 2.7.8.-), encoded by QX46_RS11795.
- Isotetradecanoyllipoteichoic acid (n=24), linked, unsubstituted + 24 UDP-N-acetyl-alpha-D-glucosamine(2-) ⇌ 24 proton + Isotetradecanoyllipoteichoic acid (n=24), linked, N-acetyl-D-glucosamine + 24 UDP in the cytosol. isotetradecanoyl-lipoteichoic acid synthesis (n=24), linked, N-acetylglucosamine substituted (EC 2.7.8.-), encoded by QX46_RS11795.
- Isopentadecanoyllipoteichoic acid (n=24), linked, unsubstituted + 24 UDP-N-acetyl-alpha-D-glucosamine(2-) ⇌ 24 proton + Isopentadecanoyllipoteichoic acid (n=24), linked, N-acetyl-D-glucosamine + 24 UDP in the cytosol. isopentadecanoyl-lipoteichoic acid synthesis (n=24), linked, N-acetylglucosamine substituted (EC 2.7.8.-), encoded by QX46_RS11795.
- Isohexadecanoyllipoteichoic acid (n=24), linked, unsubstituted + 24 UDP-N-acetyl-alpha-D-glucosamine(2-) ⇌ 24 proton + Isohexadecanoyllipoteichoic acid (n=24), linked, N-acetyl-D-glucosamine + 24 UDP in the cytosol. isohexadecanoyl-lipoteichoic acid synthesis (n=24), linked, N-acetylglucosamine substituted (EC 2.7.8.-), encoded by QX46_RS11795.
- Isoheptadecanoyllipoteichoic acid (n=24), linked, unsubstituted + 24 UDP-N-acetyl-alpha-D-glucosamine(2-) ⇌ 24 proton + Isoheptadecanoyllipoteichoic acid (n=24), linked, N-acetyl-D-glucosamine + 24 UDP in the cytosol. isoheptadecanoyl-lipoteichoic acid synthesis (n=24), linked, N-acetylglucosamine substituted (EC 2.7.8.-), encoded by QX46_RS11795.
- proton + Nicotinamide adenine dinucleotide phosphate - reduced + UDP-N-acetyl-3-O-(1-carboxyvinyl)-D-glucosamine → Nicotinamide adenine dinucleotide phosphate + UDP-N-acetylmuramate in the cytosol. UDP-N-acetylenolpyruvoylglucosamine reductase (EC 1.1.1.158), encoded by QX46_RS20915.
- L-alanine + ATP + UDP-N-acetylmuramate → ADP + proton + hydrogenphosphate + UDP-N-acetylmuramoyl-L-alanine in the cytosol. UDP-N-acetylmuramoyl-L-alanine synthetase (EC 6.3.2.8), encoded by QX46_RS20070.
- ATP + D-Glutamate + UDP-N-acetylmuramoyl-L-alanine → ADP + proton + hydrogenphosphate + UDP-N-acetylmuramoyl-L-alanyl-D-glutamate in the cytosol. UDP-N-acetylmuramoyl-L-alanyl-D-glutamate synthetase (EC 6.3.2.9), encoded by QX46_RS20055.
- meso-2,6-Diaminoheptanedioate + ATP + UDP-N-acetylmuramoyl-L-alanyl-D-glutamate → ADP + proton + hydrogenphosphate + UDP-N-acetylmuramoyl-L-alanyl-D-gamma-glutamyl-meso-2,6-diaminopimelate in the cytosol. UDP-N-acetylmuramoyl-L-alanyl-D-glutamyl-meso-2,6-diaminopimelate synthetase (EC 6.3.2.13), encoded by QX46_RS20040.
- D-Alanyl-D-alanine + ATP + UDP-N-acetylmuramoyl-L-alanyl-D-gamma-glutamyl-meso-2,6-diaminopimelate → ADP + proton + hydrogenphosphate + UDP-N-acetylmuramoyl-L-alanyl-D-glutamyl-meso-2,6-diaminopimeloyl-D-alanyl-D-alanine in the cytosol. UDP-N-acetylmuramoyl-L-alanyl-D-glutamyl-meso-2,6-diaminopimeloyl-D-alanyl-D-alanine synthetase (EC 6.3.2.15), no gene assigned.
- Undecaprenyl phosphate + UDP-N-acetylmuramoyl-L-alanyl-D-glutamyl-meso-2,6-diaminopimeloyl-D-alanyl-D-alanine → Undecaprenyl-diphospho-N-acetylmuramoyl-L-alanyl-D-glutamyl-meso-2,6-diaminopimeloyl-D-alanyl-D-alanine + UMP in the cytosol. phospho-N-acetylmuramoyl-pentapeptide-transferase (meso-2,6-diaminopimelate) (EC 2.7.8.13), encoded by QX46_RS20050.
- UDP-N-acetyl-alpha-D-glucosamine(2-) + Undecaprenyl-diphospho-N-acetylmuramoyl-L-alanyl-D-glutamyl-meso-2,6-diaminopimeloyl-D-alanyl-D-alanine → proton + Undecaprenyl-diphospho-N-acetylmuramoyl-(N-acetylglucosamine)-L-ala-D-glu-meso-2,6-diaminopimeloyl-D-ala-D-ala + UDP in the cytosol. UDP-N-acetylglucosamine-N-acetylmuramyl-(pentapeptide)pyrophosphoryl-undecaprenol N-acetylglucosamine transferase (EC 2.4.1.227), encoded by QX46_RS20065.
- ATP + Ammonium + Undecaprenyl-diphospho-N-acetylmuramoyl-(N-acetylglucosamine)-L-ala-D-glu-meso-2,6-diaminopimeloyl-D-ala-D-ala → ADP + proton + hydrogenphosphate + Undecaprenyl-diphospho-N-acetylmuramoyl-(N-acetylglucosamine)-L-alanyl-D-glutaminyl-meso-2,6-diaminopimeloyl-D-alanyl-D-alanine in the cytosol. glutamine synthetase (uaagmda) (EC 6.3.1.2), encoded by QX46_RS10920.
- Peptidoglycan polymer (n-1 subunits) + proton + Undecaprenyl-diphospho-N-acetylmuramoyl-(N-acetylglucosamine)-L-ala-D-glu-meso-2,6-diaminopimeloyl-D-ala-D-ala → Peptidoglycan polymer (n subunits) + Carbon dioxide + Undecaprenyl diphosphate in the cytosol. Peptidoglycan subunit synthesis, encoded by QX46_RS02415 or QX46_RS20405.
- Water + Undecaprenyl diphosphate → proton + hydrogenphosphate + Undecaprenyl phosphate in the cytosol. undecaprenyl-diphosphatase (EC 3.6.1.27), encoded by QX46_RS05630.
- UDP-N-acetyl-alpha-D-glucosamine(2-) + Undecaprenyl phosphate → UMP + Undecaprenyl diphospho N-acetyl-glucosamine in the cytosol. UDP-N-acetylglucosamine:undecaprenylphosphate N-acetylglucosamine -1-phosphate transferase (EC 2.7.8.33), encoded by QX46_RS11795.
- UDP-N-acetylmuramoyl-L-alanyl-gamma-D-glutamyl-L-lysyl-D-alanyl-D-alanine + Undecaprenyl phosphate → Undecaprenyl-diphospho-N-acetylmuramoyl-L-alanyl-gamma-D-glutamyl-L-lysyl-D-alanyl-D-alanine + UMP in the cytosol. phospho-N-acetylmuramoyl-pentapeptide-transferase (gamma-glutamate) (EC 2.7.8.13), encoded by QX46_RS20050.
- Undecaprenyl-diphospho-N-acetylmuramoyl-L-alanyl-gamma-D-glutamyl-L-lysyl-D-alanyl-D-alanine + UDP-N-acetyl-alpha-D-glucosamine(2-) → proton + Undecaprenyl-diphospho-N-acetylmuramoyl-(N-acetylglucosamine)-L-alanyl-gamma-D-glutamyl-L-lysyl-D-alanyl-D-alanine + UDP in the cytosol. UDP-N-acetylglucosamine-N-acetylmuramyl-(pentapeptide)pyrophosphoryl-undecaprenol N-acetylglucosamine transferase (EC 2.4.1.227), encoded by QX46_RS20065.
- ATP + Ammonium + Undecaprenyl-diphospho-N-acetylmuramoyl-(N-acetylglucosamine)-L-alanyl-gamma-D-glutamyl-L-lysyl-D-alanyl-D-alanine → ADP + proton + hydrogenphosphate + Undecaprenyl-diphospho-N-acetylmuramoyl-(N-acetylglucosamine)-L-alanyl-D-isoglutaminyl-L-lysyl-D-alanyl-D-alanine in the cytosol. glutamine synthetase (uaaGgla) (EC 6.3.1.2), encoded by QX46_RS10920.
- Farnesyl diphosphate + 8 Isopentenyl diphosphate → 8 Diphosphate + Undecaprenyl diphosphate in the cytosol. Undecaprenyl diphosphate synthase (EC 2.5.1.31), encoded by QX46_RS20530.
- 2-Octaprenyl-6-methoxy-1,4-benzoquinone + S-Adenosyl-L-methionine → 2-Octaprenyl-3-methyl-6-methoxy-1,4-benzoquinone + S-Adenosyl-L-homocysteine + proton in the cytosol. URFGTT (EC 2.1.1.-), encoded by 984242.3.2371_13.peg.

Genes: QX46_RS11795, QX46_RS05025, QX46_RS05020, 984242.3.4256_5_4.peg, QX46_RS10920, QX46_RS18455, QX46_RS08045, QX46_RS05620, QX46_RS20050, QX46_RS02415, QX46_RS20405, 984242.3.3203_3.peg, QX46_RS11765, QX46_RS11760, QX46_RS20040, QX46_RS20065, QX46_RS20055, QX46_RS20070, QX46_RS20915, QX46_RS05630, QX46_RS20530, 984242.3.2371_13.peg

Subsystem: Cell wall biosynthesis